Vitamin B6 metabolism in an organism or community that the file does not name
Subsystem of Shewanella_SEED_model (Waschina/gapseqEval), a genome-scale metabolic model of an organism or community that the file does not name. It holds 12 reactions and 9 genes.
The model file names no subsystems; reactions are grouped by the subsystem or pathway that their identifiers have in BiGG, VMH, KEGG or MetaCyc, so a group may be only a fragment of its pathway.

1. D-erythrose 4-phosphate:NAD+ oxidoreductase, EC 1.2.1.72
   H2O + NAD + D-Erythrose4-phosphate → NADH + 2 H+ + 4-Phosphoerythronate  (cytosol_0)
   Genes: 6666666.524381.peg.2284 or 6666666.524381.peg.907

2. 4-phospho-D-erythronate:NAD+ 2-oxidoreductase, EC 1.1.1.290
   NAD + 4-Phosphoerythronate ⇌ NADH + H+ + 2-Oxo-3-hydroxy-4-phosphobutanoate  (cytosol_0)
   Genes: 6666666.524381.peg.3008

3. O-Phospho-4-hydroxy-L-threonine:2-oxoglutarate aminotransferase, EC 2.6.1.52
   2-Oxoglutarate + 4-(Phosphonooxy)-threonine ⇌ L-Glutamate + 2-Oxo-3-hydroxy-4-phosphobutanoate  (cytosol_0)
   Genes: 6666666.524381.peg.2346

4. NAD-dependent threonine 4-phosphate dehydrogenase, EC 1.1.1.262
   NAD + 4-(Phosphonooxy)-threonine ⇌ NADH + H+ + 2-Amino-3-oxo-4-phosphonooxybutyrate  (cytosol_0)
   Genes: 6666666.524381.peg.3559 or 6666666.524381.peg.3559

5. rxn05116
   H+ + 2-Amino-3-oxo-4-phosphonooxybutyrate → CO2 + 3-Amino-2-oxopropyl phosphate  (cytosol_0)
   Genes: 6666666.524381.peg.3559

6. pyridoxine 5'-phosphate synthase, EC 2.6.99.2
   1-deoxy-D-xylulose5-phosphate + 3-Amino-2-oxopropyl phosphate → 2 H2O + Phosphate + H+ + Pyridoxine phosphate  (cytosol_0)
   Genes: 6666666.524381.peg.1318

7. ATP pyridoxine 5 phosphotransferase, EC 2.7.1.-, 2.7.1.35
   ATP + Pyridoxol ⇌ ADP + H+ + Pyridoxine phosphate  (cytosol_0)
   Genes: 6666666.524381.peg.3344

8. Pyridoxine 5-phosphate:oxygen oxidoreductase (deaminating), EC 1.4.3.5
   O2 + Pyridoxine phosphate → Pyridoxal phosphate + H2O2  (cytosol_0)
   Genes: 6666666.524381.peg.2827

9. ATP:pyridoxal 5'-phosphotransferase, EC 2.7.1.35
   ATP + Pyridoxal ⇌ ADP + Pyridoxal phosphate + H+  (cytosol_0)
   Genes: 6666666.524381.peg.3344

10. O-Phospho-4-hydroxy-L-threonine phospho-lyase (adding water), EC 4.2.3.1
   H2O + 4-(Phosphonooxy)-threonine → Phosphate + 4-Hydroxy-L-threonine  (cytosol_0)
   Genes: 6666666.524381.peg.3343

11. ATP:pyridoxal 5'-phosphotransferase, EC 2.7.1.35
   ATP + PM ⇌ ADP + H+ + Pyridoxamine phosphate  (cytosol_0)
   Genes: 6666666.524381.peg.3344

12. Pyridoxamine-5'-phosphate:oxygen oxidoreductase (deaminating), EC 1.4.3.5
   H2O + O2 + Pyridoxamine phosphate → NH3 + Pyridoxal phosphate + H2O2  (cytosol_0)
   Genes: 6666666.524381.peg.2827